380_genome (pavan-kumar-s/community_modelling): reductive acetyl coenzyme A pathway I (homoacetogenic bacteria)
Organism: an organism or community that the file does not name
8 reactions and 5 genes.

reaction | equation | compartment | EC | gene rule | PMID
rxn00103_c0: Formate:NADP+ oxidoreductase | NADP + Formate => CO2 + NADPH | cytosol | 1.17.1.10 | NODE_6_214241_216010 | -
rxn00690_c0: Formate:tetrahydrofolate ligase (ADP-forming) | ATP + Formate + Tetrahydrofolate => Phosphate + ADP + 10-Formyltetrahydrofolate | cytosol | 6.3.4.3 | NODE_4_205590_207257 | -
rxn01211_c0: 5,10-Methenyltetrahydrofolate 5-hydrolase(decyclizing) | H2O + 5-10-Methenyltetrahydrofolate <=> H+ + 10-Formyltetrahydrofolate | cytosol | 3.5.4.9 | NODE_4_207275_208105 | -
rxn00907_c0: 5,10-methylenetetrahydrofolate:NADP+ oxidoreductase | NADP + 5-10-Methylenetetrahydrofolate <=> NADPH + 5-10-Methenyltetrahydrofolate | cytosol | 1.5.1.5 | NODE_4_207275_208105 | -
rxn00910_c0: 5-methyltetrahydrofolate:NADP+ oxidoreductase | H+ + NADPH + 5-10-Methylenetetrahydrofolate => NADP + 5-Methyltetrahydrofolate | cytosol | 1.5.1.20, 1.1.1.171 | NODE_5_340108_339248 or NODE_7_329349_330209 | -
rxn04954_c0: 5-methyltetrahydrofolate:NAD+ oxidoreductase | H+ + NADH + 5-10-Methylenetetrahydrofolate => NAD + 5-Methyltetrahydrofolate | cytosol | 1.5.1.20, 1.1.1.171 | NODE_5_340108_339248 or NODE_7_329349_330209 | -
rxn15962_c0: carbon monoxide dehydrogenase/acetyl-CoA synthase (CODH/ACS) | H+ + Acetyl-CoA + H4MPT => CoA + CO + 5-Methyl-H4MPT | cytosol | 1.2.7.4 | - | - Closed in the default model.
rxn07189_c0: carbon-monoxide,water:ferredoxin oxidoreductase | H2O + 2 Oxidizedferredoxin + CO <=> 3 H+ + CO2 + 2 Reducedferredoxin | cytosol | 1.2.7.4 | - | -